Exchange/demand reaction in Escherichia coli P0304777 4
Subsystem of AGORA2 Escherichia coli P0304777 4, a genome-scale metabolic model of Escherichia coli P0304777 4, version 2.01. It holds 579 reactions and 109 genes.

- ATP + H2O => ADP + H+ + phosphate in the cytosol. Demand for ATP, Cytosolic, no gene assigned.
- => DNA replication in the cytosol. DNA replication, encoded by ECP03047774_RS16580 and ECP03047774_RS12850 and ECP03047774_RS06995 and ECP03047774_RS20145 and (ECP03047774_RS22075 or ECP03047774_RS28895 or ECP03047774_RS25170 or ECP03047774_RS25165) and unknown genes and ECP03047774_RS02995 and unknown gene and ECP03047774_RS06120 and (ECP03047774_RS01300 or ECP03047774_RS20710) and ECP03047774_RS20130 and ECP03047774_RS02270 and unknown genes and ECP03047774_RS21335 and ECP03047774_RS16490 and ECP03047774_RS12015 and ECP03047774_RS16770 and ECP03047774_RS00930 and ECP03047774_RS20140 and unknown genes.
- => Protein biosynthesis in the cytosol. Protein biosynthesis, encoded by ECP03047774_RS23480 and ECP03047774_RS23120 and ECP03047774_RS22810 and ECP03047774_RS19140 and ECP03047774_RS13350 and ECP03047774_RS00855 and ECP03047774_RS23455 and ECP03047774_RS23485 and ECP03047774_RS03005 and unknown gene and ECP03047774_RS00085 and ECP03047774_RS23520 and ECP03047774_RS17415 and ECP03047774_RS21575 and ECP03047774_RS19135 and ECP03047774_RS23550 and ECP03047774_RS23460 and ECP03047774_RS00100 and ECP03047774_RS23545 and ECP03047774_RS17905 and ECP03047774_RS16765 and ECP03047774_RS14035 and ECP03047774_RS17310 and (ECP03047774_RS01420 or ECP03047774_RS23565) and ECP03047774_RS23555 and ECP03047774_RS14020 and ECP03047774_RS23470 and ECP03047774_RS04625 and ECP03047774_RS23535 and ECP03047774_RS23525 and ECP03047774_RS09190 and ECP03047774_RS23575 and ECP03047774_RS17605 and ECP03047774_RS21570 and ECP03047774_RS23500 and ECP03047774_RS19555 and ECP03047774_RS23590 and ECP03047774_RS20150 and ECP03047774_RS23475 and ECP03047774_RS23465 and ECP03047774_RS08780 and ECP03047774_RS12785 and ECP03047774_RS23490 and (ECP03047774_RS01425 or ECP03047774_RS25485 or ECP03047774_RS21340) and (ECP03047774_RS22420 or ECP03047774_RS15685) and ECP03047774_RS10055 and ECP03047774_RS06070 and ECP03047774_RS17410 and ECP03047774_RS18125 and ECP03047774_RS23505 and ECP03047774_RS10005 and ECP03047774_RS09205 and ECP03047774_RS09195 and ECP03047774_RS14530 and ECP03047774_RS23580 and ECP03047774_RS02515 and unknown gene and ECP03047774_RS23540 and ECP03047774_RS17610 and ECP03047774_RS23495 and ECP03047774_RS22805 and (ECP03047774_RS26220 or ECP03047774_RS23625) and ECP03047774_RS19550 and ECP03047774_RS23510 and unknown gene and ECP03047774_RS21580 and ECP03047774_RS23515 and ECP03047774_RS09175 and ECP03047774_RS04815 and ECP03047774_RS11395 and unknown gene and ECP03047774_RS00950 and ECP03047774_RS09180 and ECP03047774_RS23570 and ECP03047774_RS22795 and ECP03047774_RS23530 and ECP03047774_RS17910.
- => RNA transcription in the cytosol. RNA transcription, encoded by ECP03047774_RS17330 and unknown gene and (ECP03047774_RS12470 or ECP03047774_RS25435) and ECP03047774_RS20155 and ECP03047774_RS14025 and unknown gene and ECP03047774_RS23585 and ECP03047774_RS16775 and ECP03047774_RS16720 and ECP03047774_RS21590 and ECP03047774_RS21585 and unknown gene and ECP03047774_RS13630.
Boundary reactions, cytosol, leaves the system: 4-Hydroxy-benzyl alcohol; 5-deoxyribose; 5-Methylthio-D-ribose; S-Adenosyl-4-methylthio-2-oxobutanoate; glycolaldehyde; Hydroquinone; Sodium; Biotin; 5-Deoxyadenosine; glycine betaine; KDO(2)-lipid IV(A) with laurate; [ThiS protein].
Boundary reactions, cytosol, both ways: 4,5-dihydroxy-2,3-pentanedione; Produced biomass; Peptidoglycan polymer (n-1 subunits); 5,6-Dimethylbenzimidazole; Sulfur; Thiocarboxy-[ThiS protein].
Boundary reactions, extracellular space, both ways: 1,5-Diaminopentane; 1-hydroxy S-ibuprofen; 1-hydroxy S-ibuprofen-glucuronide; 1-OH-midazolam-glucuronide; 1-OH-midazolam; 2-Dehydro-3-deoxy-D-gluconate; 2-Demethylmenaquinone 8; 2-hydroxy-atorvastatin-acid / ortho-hydroxy-atorvastatin acid; 2-hydroxy-atorvastatin-acyl-glucuronide; 2-hydroxy-atorvastatin-lactone / ortho-hydroxy-atorvastatin lactone; 2-hydroxy-atorvastatin-lactone-glucuronide; 2-hydroxy-S-ibuprofen; 2-hydroxy S-ibuprofen-glucuronide; 2-Oxobutanoate; 2-Hydroxycarbamazepine; 2-Hydroxy Carbamazepine Glucuronide; 2-Hydroxymetronidazole; 2-Hydroxymetronidazole Glucuronide; (3,4-dihydroxyphenyl)acetate; L-dopa; 3-hydroxy S-ibuprofen; 3-hydroxy S-ibuprofen-glucuronide; 3-Hydroxyphenylacetate; 3-methoxy-acetaminophen; 3-Hydroxycarbamazepine; 3-Hydroxy Carbamazepine Glucuronide; 3-Hydroxydesloratadine; 3-Hydroxydesloratadine Glucuronide; 3-Hydroxy N-Desethylamiodarone (3-Hydroxy_MDEA) (M8); 3-Hydroxy N-Desethylamiodarone Glucuronide (3-Hydroxy_MDEA_Glc) (M15); 3-Hydroxymorphinan; 3-Hydroxymorphinan O-Glucuronide; 4-Aminobutanoate; 4-Aminobenzoate; 4-Dehydroxytempol; 4-Dehydroxytempol 1-O-Glucuronide; 4-OH-midazolam-glucuronide; 4-Hydroxydiclofenac; 4-Hydroxydiclofenac Glucuronide; 4-Hydroxybenzyl Ketoprofen; 4-Hydroxybenzyl Ketoprofen Glucuronide; 4-Hydroxy Levamisole (M1); 4-Hydroxy Levamisole Glucuronide; 4-Hydroxymethamphetamine; 4-Hydroxymethamphetamine Glucuronide; 4-Hydroxypropanolol; 4-Hydroxypropranolol Glucuronide; 4-Hydroxytriazolam; 4-Hydroxy Triazolam Glucuronide; 4-Hydroxyvoriconazole; 4-Hydroxyvoriconazole Glucuronide; 4-OH-midazolam; 5-Aminosalicylic Acid (Mesalamine); 5-Fluorouracil; 5-Methyltetrahydrofolate; 5-Hydroxy-Sulfapyridine; 5-Hydroxy-Sulfapyridine-O-Glucuronide; 5-hydroxy-fluvastatin; 5-hydroxy-fluvastatin-glucuronide; 6-beta-OH-gliclazide; 6-beta-OH-gliclazide-glucuronide; 6-hydroxy-fluvastatin; 6-hydroxy-fluvastatin-glucuronide; 7-Aminoclonazepam; 7-beta-OH-gliclazide; 7-beta-OH-gliclazide-glucuronide; 7-Dehydrochenodeoxycholate; 3alpha,12alpha-Dihydroxy-7-oxo-5beta-cholanate; 7-hydroxy-Efavirenz; 7-hydroxy-Efavirenz Glucuronide; 8,14-Dihydroxyefavirenz; 8,14-Dihydroxyefavirenz Glucuronide; 8-hydroxy-Efavirenz; 8-hydroxy-Efavirenz Glucuronide; chenodeoxycholate; L-cysteate(1-); N-Hydroxylated Phenacetin; N-Hydroxylated Phenacetin Glucuronide; R-6-Hydroxywarfarin; R-6-Hydroxywarfarin Glucuronate; R-7-Hydroxywarfarin; R-7-Hydroxy Warfarin Glucuronate; R-8-Hydroxywarfarin; R-8-Hydroxywarfarin Glucuronate; S-4-Hydroxywarfarin; S-4-Hydroxywarfarin Glucuronate; S-6-Hydroxywarfarin; S-6-Hydroxywarfarin Glucuronate; Acetate; N-Acetyl-5-Aminosalicylic Acid; Acetyl 4-Aminobenzoylglycine; Acetyl 4-Aminobenzoylglycine Glucuronide; Acetoacetate; Acetaldehyde; N-acetyl-D-glucosamine; N-Acetylisoniazid; acetaminophen/ paracetamol; Acetaminophen Glucuronide; Acetaminophen glucuronide; Adenosine; Adenosylcobalamin; 2-Oxoglutarate; D-alanine; L-alanine; L-alanyl-L-aspartate; L-alanyl-L-glutamine; L-alanyl-L-glutamate; L-alanylglycine; L-alanyl-L-histidine; L-alanyl-L-leucine; L-alanyl-L-threonine; Allantoin; 4-Hydroxyalprazolam; 4-Hydroxyalprazolam Glucuronide; Alpha-Hydroxyalprazolam; Alpha-Hydroxyalprazolam Glucuronide; Desmethylalfentanil (AM14); Desmethylalfentanil Glucuronide (AM14 Glucuronide); AM1c (cyclosporine); AM1c-glucuronide (cyclosporine); N-(4-Hydroxyphenyl)Propanamide (AM5); N-(4-Hydroxyphenyl)Propanamide Glucuronide (AM5 Glucuronide); Desmethylnoralfentanil (AM6); Desmethylnoralfentanil Glucuronide (AM6 Glucuronide); Amiodarone; Carboxylamiodarone (M12); Carboxylamiodarone Glucuronide (M19); Amiodarone Glucuronide (M16); 4-Aminobenzoylglycine; 4-Aminobenzoylglycine Glucuronide; Oxidation Product Of M3 M6; Amantadine M6 Glucuronide; 7-Amino Nitrozepam; L-arabinose; Arbutin; L-arginine; L-asparagine; arsenite; arsenate; L-aspartate; atorvastatin-acid; atorvastatin-acyl-glucuronide / G2; atorvastatin-ether-glucuronide -G1; atorvastatin-lactone; atorvastatin-lactone-ether-glucuronide / G3; (Bis-(P-Hydroxyphenyl)-Pyridyl-2-Methane; Bis-(P-Hydroxy-Phenyl)-Pyridyl-2-Methane Glucuronide; BILR 355; BILR M10; BILR M12.
Boundary reactions, extracellular space, both ways: BILR M14; BILR M15; BILR M16; BILR M7; Bosentan; Bosentan Glucuronide; Biotin; Butyrate; butanesulfonate; benzoate; Benzoic Acid Glucuronide; Benzamide; calcium(2+); S-carboxy ibuprofen; S-carboxy ibuprofen glucuronide; Cob(I)alamin; Cob(II)alamin; Carbamazepine; Carbamazepine Glucuronide; Cadmium; CD6168; CD6168 Glucuronide; cellobiose; L-cysteinylglycine; Chloramphenicol; Chloramphenicol 3-Glucuronide; Choline; Cholate; Citrate; Chloride; Celecoxib; Carboxycelecoxib; Carboxycelecoxib Glucuronide; Celecoxib Glucuronide; Clopidogrel Carboxylic Acid; Clopidogrel Acyl-Beta-D-Glucuronide; Carbon dioxide; Co2+; L-Carnitine; cerivastatin-M1; cerivastatin-M23; cytosine; crotonobetaine; Cu2+; cerivastatin-M1-glucuronide; cerivastatin-M23-glucuronide; Cyanate; Cytidine; Clonazepam; Deaminated Amiodarone (M5); Deaminated Amiodarone Glucuronide (M14); 2-deoxyadenosine; Diclofenac; Diclofenac Acyl Glucuronide; Deoxycytidine; Di-N-Desethylamiodarone (DDEA); Di-N-Desethylamiodarone Glucuronide Conjugate (DDEA_Glc); Desmethylastemizole; Desmethylastemozole Glucuronide; Gemcitabine; 2,2-Difluorodeoxyuridine; Deoxyguanosine; 5,6-Dihydro-5-fluorouracil; 2,3-dihydroxicinnamic acid; 3-(2,3-Dihydroxyphenyl)propanoate; Digoxin; Digoxin 16-Glucuronide; Deoxyinosine; Deleobuvir; Deleobuvir Glucuronide; Dimethylamine; Dimethyl sulfide; Dimethyl sulfoxide; 5-O-Desmethyl Donepezil; 6-O-Desmethyldonepezil; Donepezil Metabolite M11; Donepezil Metabolite M12; Donepezil Metabolite M13; Donepezil Metabolite M14; Donepezil Metabolite M9; Etravarine Dihydroxylated (M4, M5, M6); Etravarine Dihydroxylated Glucuronide; Dihydroxyvoriconazole; Dihydroxyvoriconazole Glucuronide; Dopamine; 2-deoxy-D-ribose; Deoxyuridine; Dextrorphan; Dextrorphan O-Glucuronide; Efavirenz; Efavirenz Glucuronide; Eltrombopag; Eltrombopag Glucuronide (M2); Eltrombopag M3 (Glucuronide Conjugate); Eltrombopag M4 (Glucuronide Conjugate); Estradiol c; 17beta-estradiol 3-glucosiduronic acid; Estriol c; 16-Glucuronide-estriol; Estrone cytosol; estrone 3-glucosiduronic acid; Ethanolamine; ethanesulfonate; Ethanol; Ezetimibe; Ezetimibe Glucuronide; formaldehyde; 5-Fluorocytosine; Fe2+; Fe3+; Ferrichrome; Folate; Formate; D-Fructose; D-Fructuronate; L-Fucose 1-phosphate; Fumarate; fluvastatin; fluvstatin-glucuronide; des-isopropyl-dihydro-fluvastatin-tetranor; des-isopropyl-dihydro-fluvastatin-tetranor-glucuronide; D-Glucose 6-phosphate; D-Galactose; D-Galactarate; D-Galactonate; galactitol; D-Galacturonate; D-Glucosamine; gamma-butyrobetaine; glucuronide-conjugate of 3-methoxy-acetaminophen; D-glucose; D-gluconate; D-glucarate(2-); D-glucuronate; L-glutamine; Galantamine; Galantamine Glucuronide; L-glutamate; Glycine; Glycyl-L-asparagine; Glycyl-L-aspartate; glycine betaine; Glycerol; Glycerol 3-phosphate; glycolate; Gly-Cys; Glycyl-L-glutamine; Glycyl-L-glutamate; Glycylleucine; Glycyl-L-methionine.
Boundary reactions, extracellular space, both ways: Glycylphenylalanine; Glycylproline; Glycyl-L-tyrosine; Gemfibrozil; Gemfibrozil 1-O-Beta-Glucuronide; Gemfibrozil M1 (4-Ring Hydroxylated Metabolite); Gemfibrozil M2 (Benzyl Alcohol Metabolite); Gemfibrozil M3 (Benzoic Acid Metabolite); M3 Glucuronide; M2 Glucuronide; M1 Glucuronide; Guanosine; glucuronide-thiomethyl-acetaminophen conjugate; proton; Hydrogen; Water; Hexadecanoate (n-C16:0); hexanesulfonate; Hg2+; L-histidine; Hesperetin; Hesperetin 3,7-Diglucuronide; Hesperetin 3-O-Glucuronide (Aglycone Of Hesperidin); Hesperetin 3-O-Sulfate; Hesperetin 3-O-Glucuronide 7-Sulfate; Hesperetin 7-O-Glucuronide (Aglycone Of Hesperidin); Hesperetin 7-O-Sulfate; Hesperetin 7-O-Glucuronide 3-Sulfate; Hypoxanthine; ibuprofen-S; ibuprofen acyl glucuronide; L-Idonate; L-isoleucine; Indomethacin; Indomethacin Glucuronide; indole-3-acetate; Indole; Inosine; Indinavir; Indanyl Glucuronide M1; Isethionic acid; Isoniazid; Isosorbide 5-Mononitrate; Isosorbide 5-Mononitrate 2-Beta-D-Glucuronide; potassium; Ketoprofen (2-(3-Benzoylphenyl)Propionic Acid); Ketoprofen Glucuronide; D-lactate; L-lactate; Lactulose; Lactose; L-leucine; Losartan-E3174/ losartan-M6; Losartan; Losartan-N1-glucuronide; Losartan-M4 (glucuronide derivative); Losartan-N2-glucuronide / Losartan-M7; L-lysine; L-malate; Maltose; Maltohexaose; maltotriose; D-Mannose; D-Mannose 6-phosphate; mannotriose (beta-1,4); Midazolam; Midazolam Glucuronide; Midazolam-Glucuronide; Melibiose; methanol; D-Methionine; L-methionine; L-methionyl-L-alanine; L-methionine-R-sulfoxide; L-Methionine Sulfoxide; magnesium; Misonidazole; Misonidazole Glucuronide; Mn2+; D-Mannitol; 3-(n-Morpholino)Propanesulfonic Acid; Menaquinone 7; Menaquinone 8; Morphine; Morphine 3-Glucuronide; Morphine 6-Glucuronide; methanesulfonate; Metronidazole; Metronidazole Beta-D-Glucuronide; Sodium; Nicotinate; Nicotinamide; Nitrosochloramphenicol; Ammonium; NMN; Nitrite; Nitrate; Nisoldipine (M5); Nisoldipine (M5) Glucuronide; Norverapamil; Norverapamil Glucuronide; Nitrazepam, Benzalin, Neozepam; O2; octadecanoate (n-C18:0); O-Desmethylepigalantamine; O-Desmethylepigalantamine Glucuronide; O-Desmethylgalantamine; O-Desmethylgalantamine Glucuronide; Etravarine Monohydroxylated (M1, M2, M3); Etravarine Monohydroxylated Glucuronide (M7); P-Hydroxyphenobarbital; Phenobarbital O-Glucuronide; Ornithine; phenylacetate; Lead; p-Cresol; L-phenylalanine; Protoheme; p-hydroxyphenylpropionic acid; 3-(3-Hydroxyphenyl)Propionate Glucuronide; Phenacetin Glucuronide; hydrogenphosphate; Pimelate; (R)-Pantothenate; Propionate; Diphosphate; Phenylpropanoate; L-proline; Probenecid; Probenecid Acyl Beta-D-Glucuronide; Prontosil; Prontosil Glucuronide; Propranolol; Propranolol Glucuronide; Paroxetine Mi; Paroxetine Mii; Paroxetine Mii Glucuronide; Paroxetine Mi Glucuronide; Putrescine; pitavastatin; pitavastatin-glucuronide; pravastatin; pravastatin glucuronide; Pyridoxamine; Pyridoxal; Pyridoxine; Ubiquinone-8; R406; Lactam N-Glucuronide Of R406; R529.
Boundary reactions, extracellular space, both ways: Glucuronide R529; R788 (Fostamatinib); Regorafenib; regorafenib-N-ß-glucuronide; Repaglinide; Repaglinide Acyl-Beta-D-Glucuronide; D-ribose; Riboflavin; L-Rhamnose; SKF 104557 (N-Despropyl Ropinirole); SKF 104557 Carbamyl Glucuronide; SKF 96990; SKF 96990 Glucuronide; Hydroxy Ropinirole; SKF 89124 Glucuronide; rosuvastatin; rosuvastatin-glucuronide; Salicin; Sb-611855 (Intermediate Of M3); Sb_Y (Intermediate Of M4); D-glucitol; SCH 488128; SCH 57871; SCH 57871 Glucuronide; selenate; selenite; D-serine; L-serine; Nw 1689 (N-Dealkylated Safinamide); Nw 1689 Acyl Glucuronide; Sulfathiazole; Sulfathiazole Glucuronide; Siroheme; simvastatin-acyl-glucuronide; 2-Sulfamoylacetylphenol; 2-Sulfamoylacetylphenol Glucuronide; simvastatin dihydroxy acid form; SN-38; SN38 glucuronide; sulfate; Spermidine; Sulfinpyrazone; Sulfinpyrazone Glucuronide; Sulfinpyrazone Sulfone; Sulfinpyrazone Sulfone Glucuronide; Sitagliptin; Sitagliptin M3 (Ether Glucuronide Conjugate Of A Hydroxylated Derivative); Sitagliptin M4 (N-Carbomyl Glucuronide Conjugate); Succinate; Sucrose; sulfoacetate; D-Tagaturonate; N-(2-Methyl-3-Chlorophenyl)-Anthranilic Acid; Taurine; Troglitazone; Troglitazone Glucuronide; 5,6,7,8-Tetrahydrofolate; Thiamin; L-threonine; thiomethyl-sulphoxide-conjugate-acetaminophen; Thymidine; Tolfenamic Acid; Tolfenamic Acid 1A; Tolfenamic Acid 1B; Tolfenamic Acid 1X; Tolfenamic Acid 2; Tolfenamic Acid 2A; Tolfenamic Acid 3; Tolfenamic Acid 4; N-(2-Hydroxymethyl-3-Chlorophenyl)-Anthranilic Acid; N-(2-Hydroxymethyl-3-Chloro-4-Hydroxyphenyl)-Anthranilic Acid; N-(2-Formyl-3-Chlorophenyl) Anthranilic Acid; N-(2-Methyl-3- Chloro-4-Hydroxyphenyl)-Anthranilic Acid; Tolfenamic Acid M4A; N-(2-Methyl-3-Chloro-5-Hydroxyphenyl)-Anthranilic Acid; Tolfenamic Acid M5A; Tolfenamic Acid M5B; N-(2-Carboxy-3-Chlorophenyl)-Anthranilic Acid; N-(2-Methyl-3-Chloro-4-Metoxyphenyl)-Anthranilic Acid; Telmisartan; Telmisartan Glucuronide; trimethylamine; thiomethyl-conjugate-acetaminophen; Trimethylamine N-oxide; Tolcapone; Tolcapone N-Acetyl Amino Metabolite; Tolcapone N-Acetyl Amino Glucuronide; Tolcapone Amine Derivative; Tolcapone Amine Glucuronide; Tolcapone 3-Beta-D-Glucuronide; Tempol 1-O-Glucuronide And 4-O-Glucoside; Tempol 4-O-Glucoside; Tempol 4-O-Glucuronide; Tempol Hydroxylamine; Trehalose; L-tryptophan; thiomethyl-sulphoxide-acetaminophen-glucuronide; thiosulfate(2-); tetradecanoate (n-C14:0); L-tyrosine; uracil; Uridine; L-valine; Xanthine; xanthosine; aldehydo-D-xylose; Zinc.